L-isoleucine biosynthesis I (from threonine) in an organism or community that the file does not name
Subsystem of GCA_029023785.1 (dienerlab/2026_strain_course), a genome-scale metabolic model of an organism or community that the file does not name. It holds 12 reactions and 7 genes.

1. L-serine ammonia-lyase, EC 4.3.1.17
   L-Serine => Pyruvate + NH3  (cytosol)
   Genes: CP118955_1_2076 and CP118955_1_2077

2. pyruvate:pyruvate acetaldehydetransferase (decarboxylating), EC 2.2.1.6
   H+ + 2 Pyruvate => CO2 + ALCTT  (cytosol)
   Genes: CP118955_1_17 or CP118955_1_873

3. 2-Acetolactate pyruvate-lyase (carboxylating), EC 2.2.1.6
   ALCTT + TPP <=> Pyruvate + 2-Hydroxyethyl-ThPP  (cytosol)
   Genes: CP118955_1_17 or CP118955_1_873

4. pyruvate:thiamin diphosphate acetaldehydetransferase (decarboxylating), EC 2.2.1.6
   H+ + Pyruvate + TPP => CO2 + 2-Hydroxyethyl-ThPP  (cytosol)
   Genes: CP118955_1_1435 and CP118955_1_1436 and (CP118955_1_17 or CP118955_1_873)

5. (S)-2-Aceto-2-hydroxybutanoate pyruvate-lyase (carboxylating), EC 2.2.1.6
   2-Hydroxyethyl-ThPP + 2-Oxobutyrate <=> TPP + 2-Aceto-2-hydroxybutanoate  (cytosol)
   Genes: CP118955_1_17 or CP118955_1_873

6. (S)-2-Acetolactate pyruvate-lyase (carboxylating), EC 2.2.1.6
   TPP + (2S)-2-hydroxy-2-methyl-3-oxobutanoate <=> Pyruvate + 2-Hydroxyethyl-ThPP  (cytosol)
   Genes: CP118955_1_17 or CP118955_1_873

7. pyruvate:2-oxobutanoate acetaldehydetransferase (decarboxylating), EC 2.2.1.6
   H+ + Pyruvate + 2-Oxobutyrate => CO2 + 2-Aceto-2-hydroxybutanoate  (cytosol)
   Genes: CP118955_1_17 or CP118955_1_873

8. pyruvate:pyruvate acetaldehydetransferase (decarboxylating), EC 2.2.1.6
   H+ + 2 Pyruvate => CO2 + (2S)-2-hydroxy-2-methyl-3-oxobutanoate  (cytosol)
   Genes: CP118955_1_17 or CP118955_1_873

9. L-Leucine:2-oxoglutarate aminotransferase, EC 2.6.1.42
   2-Oxoglutarate + L-Leucine <=> L-Glutamate + 4MOP  (cytosol)
   Genes: CP118955_1_1358

10. L-Valine:2-oxoglutarate aminotransferase, EC 2.6.1.42
   2-Oxoglutarate + L-Valine <=> L-Glutamate + 3-Methyl-2-oxobutanoate  (cytosol)
   Genes: CP118955_1_1358

11. L-Isoleucine:2-oxoglutarate aminotransferase, EC 2.6.1.42
   2-Oxoglutarate + L-Isoleucine <=> L-Glutamate + 3MOP  (cytosol)
   Genes: CP118955_1_1358

12. 2-iminopropanoate deaminase, EC 3.5.99.10
   H2O + 2-iminiopropanoate => Pyruvate + NH3  (cytosol)